Bacillus_SEED_model (Waschina/gapseqEval): Reactions with no subsystem (part 3 of 3)
Organism: an organism or community that the file does not name
423 reactions and 314 genes.

284. 3-Hydroxy-L-glutamate 1-carboxy-lyase (rxn02886_c0), EC 4.1.1.16
   H+ + 3-Hydroxy-L-glutamate ⇌ CO2 + GABOB  (cytosol_0)
   Genes: 6666666.524380.peg.2013 or 6666666.524380.peg.3570

285. 3',5'-Cyclic-nucleotide 5'-nucleotidohydrolase (rxn02334_c0), EC 3.1.4.17
   H2O + 3',5'-Cyclic nucleotide ⇌ Nucleoside 5'-phosphate  (cytosol_0)
   Genes: 6666666.524380.peg.4309

286. Secondary_alcohol:NAD+ oxidoreductase (rxn05872_c0), EC 1.1.1.1
   NAD + Secondary alcohol ⇌ NADH + H+ + Ketone  (cytosol_0)
   Genes: 6666666.524380.peg.2902 or 6666666.524380.peg.1987

287. acyl-CoA dehydrogenase (tetradecanoyl-CoA) (rxn10014_c0)
   NADH + H+ + (2E)-Tetradecenoyl-CoA → NAD + Myristoyl-CoA  (cytosol_0)
   Genes: 6666666.524380.peg.2600 or 6666666.524380.peg.3987

288. FACOAL170(anteiso) (rxn05251_c0), EC 6.2.1.3
   ATP + CoA + fa12 → PPi + AMP + fa12coa  (cytosol_0)
   Genes: 6666666.524380.peg.1090 or 6666666.524380.peg.1969 or 6666666.524380.peg.439 or 6666666.524380.peg.1101 or 6666666.524380.peg.3070

289. Protein biosynthesis (rxn13782_c0)
   → Protein biosynthesis  (cytosol_0)
   Genes: 6666666.524380.peg.2747 and unknown gene and 6666666.524380.peg.3019 and 6666666.524380.peg.3101 and 6666666.524380.peg.1720 and 6666666.524380.peg.145 and 6666666.524380.peg.2733 and 6666666.524380.peg.3254 and 6666666.524380.peg.67 and 6666666.524380.peg.120 and 6666666.524380.peg.144 and 6666666.524380.peg.4342 and 6666666.524380.peg.1771 and (6666666.524380.peg.3294 or 6666666.524380.peg.3975) and 6666666.524380.peg.3078 and 6666666.524380.peg.82 and (6666666.524380.peg.2679 or 6666666.524380.peg.101) and 6666666.524380.peg.1703 and 6666666.524380.peg.113 and 6666666.524380.peg.92 and 6666666.524380.peg.2963 and 6666666.524380.peg.13 and 6666666.524380.peg.1628 and 6666666.524380.peg.4390 and 6666666.524380.peg.121 and 6666666.524380.peg.137 and 6666666.524380.peg.3077 and (6666666.524380.peg.3110 or 6666666.524380.peg.4027) and 6666666.524380.peg.3189 and 6666666.524380.peg.4004 and 6666666.524380.peg.3004 and 6666666.524380.peg.122 and 6666666.524380.peg.134 and 6666666.524380.peg.2945 and 6666666.524380.peg.4388 and 6666666.524380.peg.716 and 6666666.524380.peg.126 and 6666666.524380.peg.118 and 6666666.524380.peg.2717 and 6666666.524380.peg.1790 and (6666666.524380.peg.948 or 6666666.524380.peg.131) and 6666666.524380.peg.2716 and 6666666.524380.peg.129 and 6666666.524380.peg.96 and 6666666.524380.peg.2412 and 6666666.524380.peg.152 and unknown gene and 6666666.524380.peg.2962 and 6666666.524380.peg.119 and 6666666.524380.peg.124 and 6666666.524380.peg.1695 and (6666666.524380.peg.4123 or 6666666.524380.peg.3191) and 6666666.524380.peg.112 and 6666666.524380.peg.147 and 6666666.524380.peg.717 and 6666666.524380.peg.133 and 6666666.524380.peg.718 and 6666666.524380.peg.128 and 6666666.524380.peg.117 and 6666666.524380.peg.130 and unknown gene and 6666666.524380.peg.3006 and 6666666.524380.peg.38 and 6666666.524380.peg.136 and 6666666.524380.peg.132 and 6666666.524380.peg.135 and 6666666.524380.peg.1215 and 6666666.524380.peg.127 and 6666666.524380.peg.125 and 6666666.524380.peg.105 and 6666666.524380.peg.153 and 6666666.524380.peg.123 and 6666666.524380.peg.1664 and 6666666.524380.peg.3100 and 6666666.524380.peg.106 and 6666666.524380.peg.1725 and 6666666.524380.peg.143

290. stearoyl-UDP-glucosyltransferase (monoglucosyl) (rxn10282_c0)
   UDP-glucose + 1,2-Diacyl-sn-glycerol dioctadecanoyl ⇌ UDP + Monoglucosyl-1,2 distearoylglycerol  (cytosol_0)
   Genes: 6666666.524380.peg.1435

291. stearoyl-UDP-glucosyltransferase (diglucosyl) (rxn10273_c0)
   UDP-glucose + Monoglucosyl-1,2 distearoylglycerol ⇌ UDP + Diglucosyl-1,2 distearoylglycerol  (cytosol_0)
   Genes: 6666666.524380.peg.1435

292. stearoyl-lipoteichoic acid synthesis (n=24), linked, unsubstituted (rxn10291_c0), EC 2.7.8.12
   24 CDPglycerol + Diglucosyl-1,2 distearoylglycerol ⇌ 24 CMP + 24 H+ + Stearoyllipoteichoic acid (n=24), linked, unsubstituted  (cytosol_0)
   Genes: 6666666.524380.peg.3823 or 6666666.524380.peg.3828

293. stearoyl-lipoteichoic acid synthesis (n=24), linked, glucose substituted (rxn10300_c0), EC 2.4.1.52
   24 UDP-glucose + Stearoyllipoteichoic acid (n=24), linked, unsubstituted ⇌ 24 UDP + Stearoyllipoteichoic acid (n=24), linked, glucose substituted  (cytosol_0)
   Genes: 6666666.524380.peg.3829

294. stearoyl-lipoteichoic acid synthesis (n=24), unlinked, D-alanine substituted (rxn10318_c0)
   24 ATP + 24 D-Alanine + Stearoyllipoteichoic acid (n=24), linked, unsubstituted → 24 PPi + 24 AMP + 48 H+ + Stearoyllipoteichoic acid (n=24), linked, D-alanine substituted  (cytosol_0)
   Genes: 6666666.524380.peg.4132

295. stearoyl-lipoteichoic acid synthesis (n=24), linked, N-acetylglucosamine substituted (rxn10309_c0), EC 2.7.8.-
   Stearoyllipoteichoic acid (n=24), linked, unsubstituted + 24 UDP-N-acetylglucosamine → Stearoyllipoteichoic acid (n=24), linked, N-acetyl-D-glucosamine + 24 UDP  (cytosol_0)
   Genes: unknown gene

296. aldehyde dehydrogenase (glyoxylate, NAD) (rxn05734_c0)
   H2O + NAD + Glyoxalate ⇌ NADH + 2 H+ + Oxalate  (cytosol_0)
   Genes: 6666666.524380.peg.788 or 6666666.524380.peg.4162 or 6666666.524380.peg.4271 or 6666666.524380.peg.2087 or 6666666.524380.peg.4070

297. isohexadecanoyl-Diacylglycerol kinase (rxn10258_c0), EC 2.7.1.107
   ATP + 1,2-Diisohexadecanoyl-sn-glycerol ⇌ ADP + 1,2-diisohexadecanoyl-sn-glycerol 3-phosphate  (cytosol_0)
   Genes: 6666666.524380.peg.2722

298. isohexadecanoyl-phosphatidate cytidylyltransferase (rxn10225_c0), EC 2.7.7.41
   CTP + 1,2-diisohexadecanoyl-sn-glycerol 3-phosphate ⇌ PPi + H+ + CDP-1,2-diisohexadecanoylglycerol  (cytosol_0)
   Genes: 6666666.524380.peg.1776

299. isohexadecanoyl-CDPdiacylglycerol-serine O-phosphatidyltransferase (rxn10231_c0), EC 2.7.8.8
   L-Serine + CDP-1,2-diisohexadecanoylglycerol → CMP + 2 H+ + Diisohexadecanoylphosphatidylserine  (cytosol_0)
   Genes: 6666666.524380.peg.230

300. isohexadecanoyl-phosphatidylserine decarboxylase (rxn10237_c0), EC 4.1.1.65
   2 H+ + Diisohexadecanoylphosphatidylserine ⇌ CO2 + Diisohexadecanoylphosphatidylethanolamine  (cytosol_0)
   Genes: 6666666.524380.peg.232

301. Lysophospholipase L2 (2-acylglycerophosphoglycerol, n-C14:1) (rxn08847_c0), EC 3.1.1.5
   H2O + 2-Acyl-sn-glycero-3-phosphoglycerol tetradec-7-enoyl → H+ + Glycerophosphoglycerol + tetradecenoate  (cytosol_0)
   Genes: 6666666.524380.peg.3275

302. iron (III) dicitrate transport via ABC system (rxn05557_c0)
   H2O [cytosol_0] + ATP [cytosol_0] + 2 Citrate [extracellular_0] + fe3 [extracellular_0] → ADP [cytosol_0] + Phosphate [cytosol_0] + H+ [cytosol_0] + 2 Citrate [cytosol_0] + fe3 [cytosol_0]
   Genes: 6666666.524380.peg.3532

303. citrate hydroxymutase (rxn00973_c0), EC 4.2.1.3
   Citrate ⇌ Isocitrate  (cytosol_0)
   Genes: 6666666.524380.peg.1939 and 6666666.524380.peg.1939 and unknown genes

304. acyl-CoA dehydrogenase (hexadecanoyl-CoA) (rxn05732_c0)
   NADH + H+ + (2E)-Hexadecenoyl-CoA → NAD + Palmitoyl-CoA  (cytosol_0)
   Genes: 6666666.524380.peg.3987 or 6666666.524380.peg.2600

305. acyl-CoA dehydrogenase (decanoyl-CoA) (rxn10012_c0)
   NADH + H+ + (2E)-Decenoyl-CoA → NAD + Decanoyl-CoA  (cytosol_0)
   Genes: 6666666.524380.peg.2600 or 6666666.524380.peg.3987

306. Maltodextrin glucosidase (dextrin) (rxn09989_c0)
   5 H2O + Dextrin → 6 D-Glucose  (cytosol_0)
   Genes: 6666666.524380.peg.292 or 6666666.524380.peg.3704

307. UDPglucosamine 4-epimerase (rxn02737_c0), EC 5.1.3.16
   UDP-glucosamine ⇌ UDP-galactosamine  (cytosol_0)
   Genes: 6666666.524380.peg.4165

308. dTDP 4 oxo 2 6 dideoxy D glucose 5 epimerase (rxn03816_c0), EC 5.1.3.-
   dTDP-4-oxo-2,6-dideoxy-alpha-D-glucose ⇌ dTDP-4-oxo-2,6-dideoxy-L-glucose  (cytosol_0)
   Genes: 6666666.524380.peg.3312

309. Arbutin 6-phosphate glucohydrolase (rxn08025_c0), EC 3.2.1.86
   H2O + Arbutin-6P ⇌ D-glucose-6-phosphate + Quinol  (cytosol_0)
   Genes: 6666666.524380.peg.625 or 6666666.524380.peg.354 or 6666666.524380.peg.4209 or 6666666.524380.peg.4135 or 6666666.524380.peg.4297

310. isoheptadecanoyl-UDP-glucosyltransferase (monoglucosyl) (rxn10283_c0)
   UDP-glucose + 1,2-Diisoheptadecanoyl-sn-glycerol ⇌ UDP + Monoglucosyl-1,2 diisoheptadecanoylglycerol  (cytosol_0)
   Genes: 6666666.524380.peg.1435

311. isoheptadecanoyl-UDP-glucosyltransferase (diglucosyl) (rxn10274_c0)
   UDP-glucose + Monoglucosyl-1,2 diisoheptadecanoylglycerol ⇌ UDP + Diglucosyl-1,2 diisoheptadecanoylglycerol  (cytosol_0)
   Genes: 6666666.524380.peg.1435

312. isoheptadecanoyl-lipoteichoic acid synthesis (n=24), linked, unsubstituted (rxn10292_c0), EC 2.7.8.12
   24 CDPglycerol + Diglucosyl-1,2 diisoheptadecanoylglycerol ⇌ 24 CMP + 24 H+ + Isoheptadecanoyllipoteichoic acid (n=24), linked, unsubstituted  (cytosol_0)
   Genes: 6666666.524380.peg.3823 or 6666666.524380.peg.3828

313. isoheptadecanoyl-lipoteichoic acid synthesis (n=24), linked, glucose substituted (rxn10301_c0), EC 2.4.1.52
   24 UDP-glucose + Isoheptadecanoyllipoteichoic acid (n=24), linked, unsubstituted ⇌ 24 UDP + Isoheptadecanoyllipoteichoic acid (n=24), linked, glucose substituted  (cytosol_0)
   Genes: 6666666.524380.peg.3829

314. isoheptadecanoyl-lipoteichoic acid synthesis (n=24), unlinked, D-alanine substituted (rxn10319_c0)
   24 ATP + 24 D-Alanine + Isoheptadecanoyllipoteichoic acid (n=24), linked, unsubstituted → 24 PPi + 24 AMP + 48 H+ + Isoheptadecanoyllipoteichoic acid (n=24), linked, D-alanine substituted  (cytosol_0)
   Genes: 6666666.524380.peg.4132

315. isoheptadecanoyl-lipoteichoic acid synthesis (n=24), linked, N-acetylglucosamine substituted (rxn10310_c0), EC 2.7.8.-
   24 UDP-N-acetylglucosamine + Isoheptadecanoyllipoteichoic acid (n=24), linked, unsubstituted → Isoheptadecanoyllipoteichoic acid (n=24), linked, N-acetyl-D-glucosamine + 24 UDP  (cytosol_0)
   Genes: unknown gene

316. 6 phospho beta glucosidase (rxn09992_c0)
   H2O + Salicin-6P → D-glucose-6-phosphate + Saligenin  (cytosol_0)
   Genes: 6666666.524380.peg.4297 or 6666666.524380.peg.354 or 6666666.524380.peg.4209 or 6666666.524380.peg.4135 or 6666666.524380.peg.625

317. 2-Oxoaldehyde:NAD+ 2-oxidoreductase (rxn05975_c0), EC 1.2.1.23
   H2O + NAD + 2-Oxoaldehyde ⇌ NADH + 2 H+ + 2-Oxo acid  (cytosol_0)
   Genes: 6666666.524380.peg.251

318. ATP:erythritol 4-phosphotransferase (rxn01754_c0), EC 2.7.1.27
   ATP + Phycite ⇌ ADP + D-Erythritol 4-phosphate  (cytosol_0)
   Genes: 6666666.524380.peg.990

319. 3-Oxooctodecanoyl-ACP:malonyl-[acyl-carrier-protein] C-acyltransferase (decarboxylating) (rxn05460_c0), EC 2.3.1.0
   hexadecanoyl-acp + Malonyl-acyl-carrierprotein- → CO2 + ACP + 3-Oxooctodecanoyl-ACP  (cytosol_0)
   Genes: 6666666.524380.peg.1206 and (6666666.524380.peg.1205 or 6666666.524380.peg.1080)

320. rxn04132 (rxn04132_c0)
   H2O + 5-Hydroxyisourate → CO2 + H+ + (R)-Allantoin  (cytosol_0)
   Genes: unknown gene

321. ATP:viomycin O-phosphotransferase (rxn02576_c0), EC 2.7.1.103
   ATP + Viomycin ⇌ ADP + H+ + O-Phosphoviomycin  (cytosol_0)
   Genes: 6666666.524380.peg.2722

322. anteisopentadecanoyl-Diacylglycerol kinase (rxn10257_c0), EC 2.7.1.107
   ATP + 1,2-Dianteisopentadecanoyl-sn-glycerol ⇌ ADP + 1,2-dianteisopentadecanoyl-sn-glycerol 3-phosphate  (cytosol_0)
   Genes: 6666666.524380.peg.2722

323. anteisopentadecanoyl-phosphatidate cytidylyltransferase (rxn10224_c0), EC 2.7.7.41
   CTP + 1,2-dianteisopentadecanoyl-sn-glycerol 3-phosphate ⇌ PPi + H+ + CDP-1,2-dianteisopentadecanoylglycerol  (cytosol_0)
   Genes: 6666666.524380.peg.1776

324. anteisopentadecanoyl-CDPdiacylglycerol-serine O-phosphatidyltransferase (rxn10230_c0), EC 2.7.8.8
   L-Serine + CDP-1,2-dianteisopentadecanoylglycerol → CMP + 2 H+ + Dianteisopentadecanoylphosphatidylserine  (cytosol_0)
   Genes: 6666666.524380.peg.230

325. anteisopentadecanoyl-phosphatidylserine decarboxylase (rxn10236_c0), EC 4.1.1.65
   2 H+ + Dianteisopentadecanoylphosphatidylserine ⇌ CO2 + Dianteisopentadecanoylphosphatidylethanolamine  (cytosol_0)
   Genes: 6666666.524380.peg.232

326. Se-Adenosylselenohomocysteine hydrolase (rxn03378_c0), EC 3.3.1.1
   H2O + Se-Adenosylselenohomocysteine ⇌ Adenosine + Selenohomocysteine  (cytosol_0)
   Genes: 6666666.524380.peg.535

327. L-Serine hydro-lyase (adding homocysteine) (rxn03380_c0), EC 4.2.1.22
   L-Serine + Selenohomocysteine ⇌ H2O + Selenocystathionine  (cytosol_0)
   Genes: 6666666.524380.peg.2930

328. Lysophospholipase L2 (2-acylglycerophosphoethanolamine, n-C14:1) (rxn08840_c0), EC 3.1.1.5
   H2O + 2-Acyl-sn-glycero-3-phosphoethanolamine tetradec-7-enoyl → H+ + Glycerophosphoethanolamine + tetradecenoate  (cytosol_0)
   Genes: 6666666.524380.peg.3275

329. ATP:5-dehydro-2-deoxy-D-gluconate 6-phosphotransferase (rxn03932_c0)
   ATP + DKH ⇌ ADP + H+ + DKHP  (cytosol_0)
   Genes: 6666666.524380.peg.4259 and 6666666.524380.peg.4258

330. ATP:protein-L-histidine N(pi)-phosphotransferase (rxn06197_c0), EC 2.7.13.1
   ATP + Protein histidine ⇌ ADP + H+ + Protein N-pros-phosphohistidine  (cytosol_0)
   Genes: 6666666.524380.peg.3167

331. FACOAL140(ISO) (rxn05247_c0), EC 6.2.1.3
   ATP + CoA + fa1 → PPi + AMP + fa1coa  (cytosol_0)
   Genes: 6666666.524380.peg.1969 or 6666666.524380.peg.1090 or 6666666.524380.peg.3070 or 6666666.524380.peg.1101 or 6666666.524380.peg.439

332. rxn06750 (rxn06750_c0), EC 2.4.99.8
   CMP-N-acetylneuraminate + GM2 ⇌ CMP + H+ + GD2  (cytosol_0)
   Genes: 6666666.524380.peg.2616

333. PPTT (rxn03892_c0), EC 2.5.1.-, 2.5.1.33
   Isopentenyldiphosphate + pendp → PPi + H+ + all-trans-Hexaprenyl diphosphate  (cytosol_0)
   Genes: 6666666.524380.peg.2451 or 6666666.524380.peg.2453

334. trans-hexaprenyltranstransferase (rxn03891_c0), EC 2.5.1.-, 2.5.1.30
   Isopentenyldiphosphate + all-trans-Hexaprenyl diphosphate → PPi + H+ + all-trans-Heptaprenyl diphosphate  (cytosol_0)
   Genes: 6666666.524380.peg.2451 and 6666666.524380.peg.2453

335. rxn12008 (rxn12008_c0), EC 2.5.1.-
   all-trans-Heptaprenyl diphosphate + Isopentenyldiphosphate → Farnesylfarnesylgeraniol + PPi + H+  (cytosol_0)
   Genes: unknown gene

336. 4-methyl-trans-pent-2-enoyl-ACP:NAD+ oxidoreductase (A-specific) (rxn05445_c0), EC 1.3.1.0
   NADH + H+ + 4-methyl-trans-pent-2-enoyl-ACP → NAD + 4-methyl-pentanoyl-ACP  (cytosol_0)
   Genes: 6666666.524380.peg.1248

337. 4-methyl-pentanoyl-ACP:malonyl-[acyl-carrier-protein] C-acyltransferase (decarboxylating) (rxn05413_c0), EC 2.3.1.0
   Malonyl-acyl-carrierprotein- + 4-methyl-pentanoyl-ACP → CO2 + ACP + 6-methyl-3-oxo-heptanoyl-ACP  (cytosol_0)
   Genes: (6666666.524380.peg.1205 or 6666666.524380.peg.1080) and 6666666.524380.peg.1206

338. 12-methyl-trans-tridec-2-enoyl-ACP:NAD+ oxidoreductase (A-specific) (rxn05449_c0), EC 1.3.1.0
   NADH + H+ + 12-methyl-trans-tridec-2-enoyl-ACP → NAD + 12-methyl-tridecanoyl-ACP  (cytosol_0)
   Genes: 6666666.524380.peg.1248

339. 12-methyl-tridecanoyl-ACP:malonyl-[acyl-carrier-protein] C-acyltransferase (decarboxylating) (rxn05429_c0), EC 2.3.1.0
   Malonyl-acyl-carrierprotein- + 12-methyl-tridecanoyl-ACP → CO2 + ACP + 14-methyl-3-oxo-pentadecanoyl-ACP  (cytosol_0)
   Genes: (6666666.524380.peg.1205 or 6666666.524380.peg.1080) and 6666666.524380.peg.1206

340. [Protein]-L-serine epimerase (rxn06870_c0), EC 5.1.1.16
   Protein serine ⇌ [Protein]-D-serine  (cytosol_0)
   Genes: 6666666.524380.peg.3052 or 6666666.524380.peg.2880

341. ADP:D-ribose-5-phosphate adenylyltransferase (rxn00773_c0), EC 2.7.7.35
   ADP + ribose-5-phosphate ⇌ Phosphate + ADPribose  (cytosol_0)
   Genes: 6666666.524380.peg.3824 or 6666666.524380.peg.3830

342. FACOAL170(ISO) (rxn05252_c0), EC 6.2.1.3
   ATP + CoA + fa11 → PPi + AMP + fa11coa  (cytosol_0)
   Genes: 6666666.524380.peg.1090 or 6666666.524380.peg.1969 or 6666666.524380.peg.439 or 6666666.524380.peg.1101 or 6666666.524380.peg.3070

343. cyclic 2,3-diphosphoglycerate synthase (rxn02362_c0), EC 4.6.1.-
   ATP + DPG ⇌ ADP + Phosphate + H+ + cDPG  (cytosol_0)
   Genes: 6666666.524380.peg.91

344. Triacetolactone lactonohydrolase (rxn02630_c0), EC 3.1.1.38
   H2O + Triacetate lactone ⇌ Triacetate  (cytosol_0)
   Genes: 6666666.524380.peg.328

345. CMP N acetylneuraminate alpha N acetylneuraminyl 2 3 beta D galactoside alpha 2 8 N acetylneuraminyltransferase (rxn06728_c0), EC 2.4.99.8
   CMP-N-acetylneuraminate + alpha-N-Acetylneuraminyl-2,3-beta-D-galactosyl-R ⇌ CMP + H+ + alpha-N-Acetylneuraminyl-2,8-alpha-N-acetylneuraminyl-2,3-beta-D- galactosyl-R  (cytosol_0)
   Genes: 6666666.524380.peg.2616

346. Lysophospholipase L1 (2-acylglycerophosphoethanolamine, n-C18:0) (periplasm) (rxn08808_c0), EC 3.1.1.5
   H2O + H+ + L-2-Lysophosphatidylethanolamine → Glycerophosphoethanolamine + ocdca  (cytosol_0)
   Genes: 6666666.524380.peg.3275

347. isohexadecanoyl-UDP-glucosyltransferase (monoglucosyl) (rxn10288_c0)
   UDP-glucose + 1,2-Diisohexadecanoyl-sn-glycerol ⇌ UDP + Monoglucosyl-1,2 diisohexadecanoylglycerol  (cytosol_0)
   Genes: 6666666.524380.peg.1435

348. isohexadecanoyl-UDP-glucosyltransferase (diglucosyl) (rxn10279_c0)
   UDP-glucose + Monoglucosyl-1,2 diisohexadecanoylglycerol ⇌ UDP + Diglucosyl-1,2 diisohexadecanoylglycerol  (cytosol_0)
   Genes: 6666666.524380.peg.1435

349. isohexadecanoyl-lipoteichoic acid synthesis (n=24), linked, unsubstituted (rxn10297_c0), EC 2.7.8.12
   24 CDPglycerol + Diglucosyl-1,2 diisohexadecanoylglycerol ⇌ 24 CMP + 24 H+ + Isohexadecanoyllipoteichoic acid (n=24), linked, unsubstituted  (cytosol_0)
   Genes: 6666666.524380.peg.3823 or 6666666.524380.peg.3828

350. isohexadecanoyl-lipoteichoic acid synthesis (n=24), unlinked, D-alanine substituted (rxn10324_c0)
   24 ATP + 24 D-Alanine + Isohexadecanoyllipoteichoic acid (n=24), linked, unsubstituted → 24 PPi + 24 AMP + 48 H+ + Isohexadecanoyllipoteichoic acid (n=24), linked, D-alanine substituted  (cytosol_0)
   Genes: 6666666.524380.peg.4132

351. isohexadecanoyl-lipoteichoic acid synthesis (n=24), linked, glucose substituted (rxn10306_c0), EC 2.4.1.52
   24 UDP-glucose + Isohexadecanoyllipoteichoic acid (n=24), linked, unsubstituted ⇌ 24 UDP + Isohexadecanoyllipoteichoic acid (n=24), linked, glucose substituted  (cytosol_0)
   Genes: 6666666.524380.peg.3829

352. palmitoyl-UDP-glucosyltransferase (monoglucosyl) (rxn10280_c0)
   UDP-glucose + 1,2-Diacyl-sn-glycerol dihexadecanoyl ⇌ UDP + Monoglucosyl-1,2 dipalmitoylglycerol  (cytosol_0)
   Genes: 6666666.524380.peg.1435

353. palmitoyl-UDP-glucosyltransferase (diglucosyl) (rxn10271_c0)
   UDP-glucose + Monoglucosyl-1,2 dipalmitoylglycerol ⇌ UDP + Diglucosyl-1,2 dipalmitoylglycerol  (cytosol_0)
   Genes: 6666666.524380.peg.1435

354. palmitoyl-lipoteichoic acid synthesis (n=24), linked, unsubstituted (rxn10289_c0), EC 2.7.8.12
   24 CDPglycerol + Diglucosyl-1,2 dipalmitoylglycerol ⇌ 24 CMP + 24 H+ + Palmitoyllipoteichoic acid (n=24), linked, unsubstituted  (cytosol_0)
   Genes: 6666666.524380.peg.3823 or 6666666.524380.peg.3828

355. palmitoyl-lipoteichoic acid synthesis (n=24), linked, glucose substituted (rxn10298_c0), EC 2.4.1.52
   24 UDP-glucose + Palmitoyllipoteichoic acid (n=24), linked, unsubstituted ⇌ 24 UDP + Palmitoyllipoteichoic acid (n=24), linked, glucose substituted  (cytosol_0)
   Genes: 6666666.524380.peg.3829

356. palmitoyl-lipoteichoic acid synthesis (n=24), unlinked, D-alanine substituted (rxn10316_c0)
   24 ATP + 24 D-Alanine + Palmitoyllipoteichoic acid (n=24), linked, unsubstituted → 24 PPi + 24 AMP + 48 H+ + Palmitoyllipoteichoic acid (n=24), linked, D-alanine substituted  (cytosol_0)
   Genes: 6666666.524380.peg.4132

357. Lysolecithin 2,3-acylmutase (rxn02391_c0), EC 5.4.1.1
   3-Lysolecithin ⇌ 2-Lysolecithin  (cytosol_0)
   Genes: 6666666.524380.peg.181

358. FACOAL150(ISO) (rxn05249_c0), EC 6.2.1.3
   ATP + CoA + fa3 → PPi + AMP + fa3coa  (cytosol_0)
   Genes: 6666666.524380.peg.1090 or 6666666.524380.peg.1969 or 6666666.524380.peg.3070 or 6666666.524380.peg.439 or 6666666.524380.peg.1101

359. (9S,10S)-10-hydroxy-9-(phosphonooxy)octadecanoate phosphohydrolase (rxn07413_c0), EC 3.1.3.76
   H2O + (9S,10S)-10-Hydroxy-9-(phosphonooxy)octadecanoate ⇌ Phosphate + H+ + (9S,10S)-9,10-Dihydroxyoctadecanoate  (cytosol_0)
   Genes: 6666666.524380.peg.2144

360. ADP:alpha-D-aldose-1-phosphate adenylyltransferase (rxn06322_c0), EC 2.7.7.36
   ADP + beta-L-Aldose 1-phosphate ⇌ Phosphate + H+ + ADP-aldose  (cytosol_0)
   Genes: 6666666.524380.peg.1161 or 6666666.524380.peg.1681

361. Dihydrolipoamide:NAD+ oxidoreductase (rxn01241_c0), EC 1.8.1.4
   NAD + Dihydrolipoamide ⇌ NADH + H+ + Lipoamide  (cytosol_0)
   Genes: 6666666.524380.peg.2591 or 6666666.524380.peg.1577 or 6666666.524380.peg.866

362. 2 oxoglutarate dihydrolipoyllysine residue succinyltransferase lipoyllysine 2 oxidoreductase decarboxylating acceptor succinylating (rxn01243_c0), EC 1.2.4.2
   2-Oxoglutarate + H+ + Lipoamide ⇌ CO2 + S-Succinyldihydrolipoamide  (cytosol_0)
   Genes: 6666666.524380.peg.456

363. Lysophospholipase L2 (2-acylglycerophosphotidate, n-C14:1) (rxn08819_c0), EC 3.1.1.5
   H2O + 2-tetradec-7-enoyl-sn-glycerol 3-phosphate → 2 H+ + Glycerol-3-phosphate + tetradecenoate  (cytosol_0)
   Genes: 6666666.524380.peg.3275

364. diacylglycerol kinase (n-C12:0) (rxn08294_c0), EC 2.7.1.107
   ATP + 1,2-Diacyl-sn-glycerol didodecanoyl ⇌ ADP + 1,2-didodecanoyl-sn-glycerol 3-phosphate  (cytosol_0)
   Genes: 6666666.524380.peg.2722

365. CDP-diacylglycerol synthetase (n-C12:0) (rxn08306_c0), EC 2.7.7.41
   CTP + 1,2-didodecanoyl-sn-glycerol 3-phosphate ⇌ PPi + H+ + CDP-1,2-didodecanoylglycerol  (cytosol_0)
   Genes: 6666666.524380.peg.1776

366. Phosphatidylserine syntase (n-C12:0) (rxn09205_c0), EC 2.7.8.8
   L-Serine + CDP-1,2-didodecanoylglycerol → CMP + 2 H+ + phosphatidylserine didodecanoyl  (cytosol_0)
   Genes: 6666666.524380.peg.230

367. Phosphatidylserine decarboxylase (n-C12:0) (rxn09197_c0), EC 4.1.1.65
   2 H+ + phosphatidylserine didodecanoyl ⇌ CO2 + phosphatidylethanolamine didodecanoyl  (cytosol_0)
   Genes: 6666666.524380.peg.232

368. heptosyltransferase IV (LPS core synthesis) (rxn08713_c0)
   ADP-L-glycero-D-manno-heptose + glucosyl-glucosyl-galactosyl-glucosyl-inner core oligosaccharide lipid A ⇌ ADP + core oligosaccharide lipid A  (cytosol_0)
   Genes: 6666666.524380.peg.3313

369. 6 phospho beta D glucosyl 1 4 D glucose 6 phosphoglucohydrolase (rxn00608_c0), EC 3.2.1.86
   H2O + cellobiose 6-phoshate → D-Glucose + D-glucose-6-phosphate  (cytosol_0)
   Genes: (6666666.524380.peg.4297 or 6666666.524380.peg.625 or 6666666.524380.peg.354 or 6666666.524380.peg.4209 or 6666666.524380.peg.4135) or (6666666.524380.peg.625 or 6666666.524380.peg.4135 or 6666666.524380.peg.4209 or 6666666.524380.peg.354 or 6666666.524380.peg.4297)

370. 8-methyl-trans-non-2-enoyl-ACP:NAD+ oxidoreductase (A-specific) (rxn05447_c0), EC 1.3.1.0
   NADH + H+ + 8-methyl-trans-non-2-enoyl-ACP → NAD + 8-methyl-nonanoyl-ACP  (cytosol_0)
   Genes: 6666666.524380.peg.1248

371. 8-methyl-nonanoyl-ACP:malonyl-[acyl-carrier-protein] C-acyltransferase (decarboxylating) (rxn05421_c0), EC 2.3.1.0
   Malonyl-acyl-carrierprotein- + 8-methyl-nonanoyl-ACP → CO2 + ACP + 10-methyl-3-oxo-undecanoyl-ACP  (cytosol_0)
   Genes: (6666666.524380.peg.1205 or 6666666.524380.peg.1080) and 6666666.524380.peg.1206

372. Undecaprenyl-diphospho-N-acetylmuramoyl-(N-acetylglucosamine)- (rxn03409_c0), EC 6.3.1.2
   ATP + NH3 + Undecaprenyl-diphospho-N-acetylmuramoyl--N-acetylglucosamine-L-ala-D-glu-meso-2-6-diaminopimeloyl-D-ala-D-ala → ADP + Phosphate + H+ + Undecaprenyl-diphospho-N-acetylmuramoyl-(N-acetylglucosamine)-L-alanyl-D-glutaminyl-meso-2,6-diaminopimeloyl-D-alanyl-D-alanine  (cytosol_0)
   Genes: 6666666.524380.peg.1873

373. CDP-glycerol:poly(glycerophosphate) glycerophosphotransferase (rxn10192_c0), EC 2.7.8.12
   45 CDPglycerol + N-Acetyl-beta-D-mannosaminyl-1,4-N-acetyl-D- glucosaminyldiphosphoundecaprenol ⇌ 45 CMP + 45 H+ + Prenol-45n teichoic acid  (cytosol_0)
   Genes: unknown gene and (6666666.524380.peg.3828 or 6666666.524380.peg.3823)

374. Poly(glycerol-phosphate) alpha-glucosyltransferase (rxn10193_c0), EC 2.4.1.52
   45 UDP-glucose + Prenol-45n teichoic acid ⇌ 45 UDP + Prenol-45n teichoic acid-glucose substituted  (cytosol_0)
   Genes: 6666666.524380.peg.3829

375. D-alanine-poly(phosphoribitol) ligase (rxn10191_c0), EC 6.1.1.13
   45 ATP + 45 D-Alanine + Prenol-45n teichoic acid → 45 PPi + 45 AMP + 90 H+ + Prenol-45n teichoic acid-alanine substituted  (cytosol_0)
   Genes: unknown gene and 6666666.524380.peg.4130 and 6666666.524380.peg.4129 and 6666666.524380.peg.4132

376. acyl-CoA dehydrogenase (dodecanoyl-CoA) (rxn10013_c0)
   NADH + H+ + (2E)-Dodecenoyl-CoA → NAD + Lauroyl-CoA  (cytosol_0)
   Genes: 6666666.524380.peg.3987 or 6666666.524380.peg.2600

377. adenylate kinase (Inorganic triphosphate) (rxn10052_c0)
   AMP + Triphosphate ⇌ ADP + PPi  (cytosol_0)
   Genes: 6666666.524380.peg.139

378. rxn04133 (rxn04133_c0)
   H2O + 5-Hydroxyisourate → CO2 + H+ + Allantoin  (cytosol_0)
   Genes: unknown gene

379. Allantoin amidohydrolase (rxn01748_c0), EC 3.5.2.5
   H2O + Allantoin ⇌ Allantoate  (cytosol_0)
   Genes: 6666666.524380.peg.3472

380. isopentadecanoyl-UDP-glucosyltransferase (monoglucosyl) (rxn10286_c0)
   UDP-glucose + 1,2-Diisopentadecanoyl-sn-glycerol ⇌ UDP + Monoglucosyl-1,2 diisopentadecanoylglycerol  (cytosol_0)
   Genes: 6666666.524380.peg.1435

381. isopentadecanoyl-UDP-glucosyltransferase (diglucosyl) (rxn10277_c0)
   UDP-glucose + Monoglucosyl-1,2 diisopentadecanoylglycerol ⇌ UDP + Diglucosyl-1,2 diisopentadecanoylglycerol  (cytosol_0)
   Genes: 6666666.524380.peg.1435

382. isopentadecanoyl-lipoteichoic acid synthesis (n=24), linked, unsubstituted (rxn10295_c0), EC 2.7.8.12
   24 CDPglycerol + Diglucosyl-1,2 diisopentadecanoylglycerol ⇌ 24 CMP + 24 H+ + Isopentadecanoyllipoteichoic acid (n=24), linked, unsubstituted  (cytosol_0)
   Genes: 6666666.524380.peg.3823 or 6666666.524380.peg.3828

383. isopentadecanoyl-lipoteichoic acid synthesis (n=24), linked, glucose substituted (rxn10304_c0), EC 2.4.1.52
   24 UDP-glucose + Isopentadecanoyllipoteichoic acid (n=24), linked, unsubstituted ⇌ 24 UDP + Isopentadecanoyllipoteichoic acid (n=24), linked, glucose substituted  (cytosol_0)
   Genes: 6666666.524380.peg.3829

384. isopentadecanoyl-lipoteichoic acid synthesis (n=24), unlinked, D-alanine substituted (rxn10322_c0)
   24 ATP + 24 D-Alanine + Isopentadecanoyllipoteichoic acid (n=24), linked, unsubstituted → 24 PPi + 24 AMP + 48 H+ + Isopentadecanoyllipoteichoic acid (n=24), linked, D-alanine substituted  (cytosol_0)
   Genes: 6666666.524380.peg.4132

385. Nomega Nomega dimethyl L arginine dimethylamidohydrolase (rxn01819_c0), EC 3.5.3.18
   H2O + NG,NG-Dimethyl-L-arginine → Citrulline + (CH3)2NH  (cytosol_0)
   Genes: 6666666.524380.peg.1399

386. Acetamide amidohydrolase (rxn00231_c0), EC 3.5.1.4
   H2O + Acetamide → NH3 + Acetate  (cytosol_0)
   Genes: 6666666.524380.peg.1459

387. myristoyl-UDP-glucosyltransferase (monoglucosyl) (rxn10281_c0)
   UDP-glucose + 1,2-Diacyl-sn-glycerol ditetradecanoyl ⇌ UDP + Monoglucosyl-1,2 dimyristoylglycerol  (cytosol_0)
   Genes: 6666666.524380.peg.1435

388. myristoyl-UDP-glucosyltransferase (diglucosyl) (rxn10272_c0)
   UDP-glucose + Monoglucosyl-1,2 dimyristoylglycerol ⇌ UDP + Diglucosyl-1,2 dimyristoylglycerol  (cytosol_0)
   Genes: 6666666.524380.peg.1435

389. myristoyl-lipoteichoic acid synthesis (n=24), linked, unsubstituted (rxn10290_c0), EC 2.7.8.12
   24 CDPglycerol + Diglucosyl-1,2 dimyristoylglycerol ⇌ 24 CMP + 24 H+ + Myristoyllipoteichoic acid (n=24), linked, unsubstituted  (cytosol_0)
   Genes: 6666666.524380.peg.3823 or 6666666.524380.peg.3828

390. myristoyl-lipoteichoic acid synthesis (n=24), unlinked, D-alanine substituted (rxn10317_c0)
   24 ATP + 24 D-Alanine + Myristoyllipoteichoic acid (n=24), linked, unsubstituted → 24 PPi + 24 AMP + 50 H+ + Myristoyllipoteichoic acid (n=24), linked, D-alanine substituted  (cytosol_0)
   Genes: 6666666.524380.peg.4132

391. myristoyl-lipoteichoic acid synthesis (n=24), linked, glucose substituted (rxn10299_c0), EC 2.4.1.52
   24 UDP-glucose + Myristoyllipoteichoic acid (n=24), linked, unsubstituted ⇌ 24 UDP + Myristoyllipoteichoic acid (n=24), linked, glucose substituted  (cytosol_0)
   Genes: 6666666.524380.peg.3829

392. hydrogen peroxide reductase (thioredoxin) (rxn09296_c0), EC 1.11.1.-
   H2O2 + trdrd → 2 H2O + trdox  (cytosol_0)
   Genes: 6666666.524380.peg.3513 or 6666666.524380.peg.588 or 6666666.524380.peg.3062 or 6666666.524380.peg.2317

393. trans-Octodec-2-enoyl-ACP:NAD+ oxidoreductase (A-specific) (rxn05464_c0), EC 1.3.1.0
   NADH + H+ + trans-Octodec-2-enoyl-ACP → NAD + Octodecanoyl-ACP  (cytosol_0)
   Genes: 6666666.524380.peg.1248

394. isotetradecanoyl-Diacylglycerol kinase (rxn10255_c0), EC 2.7.1.107
   ATP + 1,2-Diisotetradecanoyl-sn-glycerol ⇌ ADP + 1,2-diisotetradecanoyl-sn-glycerol 3-phosphate  (cytosol_0)
   Genes: 6666666.524380.peg.2722

395. isotetradecanoyl-phosphatidate cytidylyltransferase (rxn10222_c0), EC 2.7.7.41
   CTP + 1,2-diisotetradecanoyl-sn-glycerol 3-phosphate ⇌ PPi + H+ + CDP-1,2-diisotetradecanoylglycerol  (cytosol_0)
   Genes: 6666666.524380.peg.1776

396. isotetradecanoyl-CDPdiacylglycerol-serine O-phosphatidyltransferase (rxn10228_c0), EC 2.7.8.8
   L-Serine + CDP-1,2-diisotetradecanoylglycerol → CMP + 2 H+ + Diisotetradecanoylphosphatidylserine  (cytosol_0)
   Genes: 6666666.524380.peg.230

397. isotetradecanoyl-phosphatidylserine decarboxylase (rxn10234_c0), EC 4.1.1.65
   2 H+ + Diisotetradecanoylphosphatidylserine ⇌ CO2 + Diisotetradecanoylphosphatidylethanolamine  (cytosol_0)
   Genes: 6666666.524380.peg.232

398. rxn06759 (rxn06759_c0), EC 2.4.99.8
   CMP-N-acetylneuraminate + GM1 ⇌ CMP + H+ + GD1b  (cytosol_0)
   Genes: 6666666.524380.peg.2616

399. S-Alkyl-L-cysteine S-oxide alkyl-sulfenate-lyase (rxn06517_c0), EC 4.4.1.4
   S-Alkyl-L-cysteine S-oxide ⇌ Dehydroalanine + Alkyl sulfenate  (cytosol_0)
   Genes: 6666666.524380.peg.3373 or 6666666.524380.peg.1267

400. diacylglycerol kinase (n-C14:0) (rxn08295_c0), EC 2.7.1.107
   ATP + 1,2-Diacyl-sn-glycerol ditetradecanoyl ⇌ ADP + 1,2-ditetradecanoyl-sn-glycerol 3-phosphate  (cytosol_0)
   Genes: 6666666.524380.peg.2722

401. CDP-diacylglycerol synthetase (n-C14:0) (rxn08307_c0), EC 2.7.7.41
   CTP + 1,2-ditetradecanoyl-sn-glycerol 3-phosphate ⇌ PPi + H+ + CDP-1,2-ditetradecanoylglycerol  (cytosol_0)
   Genes: 6666666.524380.peg.1776

402. Phosphatidylserine syntase (n-C14:0) (rxn09206_c0), EC 2.7.8.8
   L-Serine + CDP-1,2-ditetradecanoylglycerol → CMP + 2 H+ + phosphatidylserine ditetradecanoyl  (cytosol_0)
   Genes: 6666666.524380.peg.230

403. Phosphatidylserine decarboxylase (n-C14:0) (rxn09198_c0), EC 4.1.1.65
   2 H+ + phosphatidylserine ditetradecanoyl ⇌ CO2 + phosphatidylethanolamine ditetradecanoyl  (cytosol_0)
   Genes: 6666666.524380.peg.232

404. 2 dehydropantoate formaldehyde lyase 3 methyl 2 oxobutanoate forming (rxn00905_c0), EC 2.1.2.11, 4.1.2.12
   2-Dehydropantoate ⇌ Formaldehyde + 3-Methyl-2-oxobutanoate  (cytosol_0)
   Genes: 6666666.524380.peg.699

405. formaldehyde:NAD+ oxidoreductase (mycothiol-formylating) (rxn03618_c0), EC 1.2.1.-, 1.2.1.66
   NAD + Formaldehyde + Mycothiol ⇌ NADH + H+ + S-Formylmycothiol  (cytosol_0)
   Genes: 6666666.524380.peg.1798

406. diacylglycerol kinase (n-C16:1) (rxn08298_c0), EC 2.7.1.107
   ATP + 1,2-Diacyl-sn-glycerol dihexadec-9-enoyl ⇌ ADP + 1,2-dihexadec-9-enoyl-sn-glycerol 3-phosphate  (cytosol_0)
   Genes: 6666666.524380.peg.2722

407. CDP-diacylglycerol synthetase (n-C16:1) (rxn08310_c0), EC 2.7.7.41
   CTP + 1,2-dihexadec-9-enoyl-sn-glycerol 3-phosphate ⇌ PPi + H+ + CDP-1,2-dihexadec-9-enoylglycerol  (cytosol_0)
   Genes: 6666666.524380.peg.1776

408. Phosphatidylserine syntase (n-C16:1) (rxn09209_c0), EC 2.7.8.8
   L-Serine + CDP-1,2-dihexadec-9-enoylglycerol → CMP + 2 H+ + phosphatidylserine dihexadec-9-enoyl  (cytosol_0)
   Genes: 6666666.524380.peg.230

409. Phosphatidylserine decarboxylase (n-C16:1) (rxn09201_c0), EC 4.1.1.65
   2 H+ + phosphatidylserine dihexadec-9-enoyl ⇌ CO2 + phosphatidylethanolamine dihexadec-9enoyl  (cytosol_0)
   Genes: 6666666.524380.peg.232

410. 2C methyl D erythritol 2 4 cyclodiphosphate dehydratase (rxn05293_c0)
   2-C-methyl-D-erythritol2-4-cyclodiphosphate + NADH + H+ → NAD + H2O + 1-Hydroxy-2-methyl-2-butenyl 4-diphosphate  (cytosol_0)
   Genes: unknown gene

411. 2-octaprenylphenol hydroxylase (rxn12225_c0)
   O2 + 2 2-Octaprenylphenol → 2 2-Octaprenyl-6-hydroxyphenol  (cytosol_0)
   Genes: unknown gene

412. 2-octaprenyl-6-methoxyphenol hydroxylase (rxn12224_c0)
   O2 + 2-Octaprenyl-6-methoxyphenol → H2O + 2-Octaprenyl-6-methoxy-1,4-benzoquinone  (cytosol_0)
   Genes: unknown gene

413. 4-amino-5-hydroxymethyl-2-methylpyrimidine synthetase (rxn09997_c0)
   AIR + H2O → Glycolaldehyde + 0.5 O2 + Toxopyrimidine + H+ + Phosphate  (cytosol_0)
   Genes: unknown gene

414. NCAIR synthetase and NCAIR mutase (rxn05229_c0)
   H2CO3 + ATP + AIR → 5'-Phosphoribosyl-4-carboxy-5-aminoimidazole + ADP + Phosphate + H+  (cytosol_0)
   Genes: unknown gene

415. L-Serine hydro-lyase (adding homocysteine) (rxn00953_c0), EC 4.2.1.22
   L-Serine + Homocysteine ⇌ H2O + Cystathionine  (cytosol_0)
   Genes: 6666666.524380.peg.2930 or 6666666.524380.peg.2930

416. Cystathionine L-homocysteine-lyase (deaminating) (rxn00950_c0), EC 4.4.1.8
   H2O + Cystathionine → NH3 + Pyruvate + Homocysteine  (cytosol_0)
   Genes: 6666666.524380.peg.3373 or 6666666.524380.peg.1267

417. ADP:alpha-D-aldose-1-phosphate adenylyltransferase (rxn12158_c0), EC 2.7.7.36
   ADP + Glucose-1-phosphate ⇌ Phosphate + ADPglucose  (cytosol_0)
   Genes: 6666666.524380.peg.1161 or 6666666.524380.peg.1681

418. glycogen synthase (ADPGlc) (rxn08615_c0), EC 2.4.1.21
   ADPglucose + glycogen(n-1) ⇌ ADP + Glycogen  (cytosol_0)
   Genes: 6666666.524380.peg.3320

419. 1 4 alpha glucan branching enzyme (rxn05740_c0)
   Phosphate + Glycogen ⇌ Glucose-1-phosphate + glycogen(n-1)  (cytosol_0)
   Genes: 6666666.524380.peg.3319

420. biotin-carboxyl-carrier-protein:carbon-dioxide ligase (ADP-forming) (rxn06672_c0), EC 6.3.4.14
   ATP + H2CO3 + Holo-[carboxylase] ⇌ ADP + Phosphate + H+ + Carboxybiotin-carboxyl-carrier protein  (cytosol_0)
   Genes: unknown gene and 6666666.524380.peg.2623 and 6666666.524380.peg.2622 and 6666666.524380.peg.2420

421. Acetyl-CoA:carbon-dioxide ligase (ADP-forming) (rxn06673_c0), EC 6.4.1.2
   Acetyl-CoA + Carboxybiotin-carboxyl-carrier protein → Malonyl-CoA + Holo-[carboxylase]  (cytosol_0)
   Genes: (6666666.524380.peg.3138 or 6666666.524380.peg.2576) and (6666666.524380.peg.2576 or 6666666.524380.peg.3139)

422. Malonyl-CoA:3,4-dichloroaniline N-malonyltransferase (rxn02843_c0), EC 2.3.1.114
   Malonyl-CoA + 3,4-Dichloroaniline ⇌ CoA + N-(3,4-Dichlorophenyl)-malonamate  (cytosol_0)
   Genes: 6666666.524380.peg.3722

423. b-ketoacyl synthetase (n-C18:1) (rxn10030_c0)
   Acetyl-CoA + 15 NADPH + 22 H+ + 8 Malonyl-CoA → 8 CO2 + octadecenoate + 9 CoA + 7 H2O + 15 NADP  (cytosol_0)
   Genes: unknown gene